E. coli iJR904 (bioasp/meneco-pp): Cell Envelope Biosynthesis
Organism: an organism or community that the file does not name
124 reactions.
The model file names no subsystems; reactions are grouped by the subsystem or pathway that their identifiers have in BiGG, VMH, KEGG or MetaCyc, so a group may be only a fragment of its pathway.

1. 3-oxoacyl-[acyl-carrier-protein] reductase (n-C4:0) (3OAR40), EC 1.1.1.100
   Acetoacetyl-ACP + H+ + NADPH <-> NADP+ + (3R)-3-Hydroxyacyl-[acyl-carrier protein]  (cytosol)

2. 3-hydroxyacyl-[acyl-carrier-protein] dehydratase (n-C4:0) (3HAD40), EC 4.2.1.58
   (3R)-3-Hydroxyacyl-[acyl-carrier protein] -> H2O + But-2-enoyl-[acyl-carrier protein]  (cytosol)

3. Enoyl-[acyl-carrier-protein] reductase (NADH) (n-C4:0) (EAR40x), EC 2.3.1.-
   But-2-enoyl-[acyl-carrier protein] + H+ + NADH -> Butyryl-ACP (n-C4:0ACP) + NAD+  (cytosol)

4. 3-oxoacyl-[acyl-carrier-protein] synthase (n-C6:0) (3OAS60), EC 2.3.1.86
   Butyryl-ACP (n-C4:0ACP) + H+ + Malonyl-[acyl-carrier protein] -> CO2 + ACP + 3-Oxohexanoyl-[acyl-carrier protein]  (cytosol)

5. 3-oxoacyl-[acyl-carrier-protein] reductase (n-C6:0) (3OAR60), EC 1.1.1.100, 2.3.1.-, 2.3.1.85
   3-Oxohexanoyl-[acyl-carrier protein] + H+ + NADPH <-> NADP+ + (R)-3-Hydroxyhexanoyl-[acyl-carrier protein]  (cytosol)

6. 3-hydroxyacyl-[acyl-carrier-protein] dehydratase (n-C6:0) (3HAD60), EC 2.3.1.-, 2.3.1.85, 2.3.1.86
   (R)-3-Hydroxyhexanoyl-[acyl-carrier protein] -> Trans-Hex-2-enoyl-[acyl-carrier protein] + H2O  (cytosol)

7. Enoyl-[acyl-carrier-protein] reductase (NADH) (n-C6:0) (EAR60x), EC 2.3.1.-
   H+ + NADH + Trans-Hex-2-enoyl-[acyl-carrier protein] -> NAD+ + Hexanoyl-ACP (n-C6:0ACP)  (cytosol)

8. 3-oxoacyl-[acyl-carrier-protein] synthase (n-C8:0) (3OAS80), EC 2.3.1.86
   H+ + Hexanoyl-ACP (n-C6:0ACP) + Malonyl-[acyl-carrier protein] -> CO2 + ACP + 3-Oxooctanoyl-[acyl-carrier protein]  (cytosol)

9. 3-oxoacyl-[acyl-carrier-protein] reductase (n-C8:0) (3OAR80), EC 1.1.1.100, 2.3.1.-, 2.3.1.85
   3-Oxooctanoyl-[acyl-carrier protein] + H+ + NADPH <-> NADP+ + (R)-3-Hydroxyoctanoyl-[acyl-carrier protein]  (cytosol)

10. 3-hydroxyacyl-[acyl-carrier-protein] dehydratase (n-C8:0) (3HAD80), EC 2.3.1.-, 2.3.1.85, 2.3.1.86
   (R)-3-Hydroxyoctanoyl-[acyl-carrier protein] -> H2O + Trans-Oct-2-enoyl-[acyl-carrier protein]  (cytosol)

11. Enoyl-[acyl-carrier-protein] reductase (NADH) (n-C8:0) (EAR80x), EC 2.3.1.-
   H+ + NADH + Trans-Oct-2-enoyl-[acyl-carrier protein] -> Octanoyl-ACP (n-C8:0ACP) + NAD+  (cytosol)

12. 3-oxoacyl-[acyl-carrier-protein] synthase (n-C10:0) (3OAS100), EC 2.3.1.86
   H+ + Malonyl-[acyl-carrier protein] + Octanoyl-ACP (n-C8:0ACP) -> CO2 + ACP + 3-Oxodecanoyl-[acyl-carrier protein]  (cytosol)

13. 3-oxoacyl-[acyl-carrier-protein] reductase (n-C10:0) (3OAR100), EC 1.1.1.100, 2.3.1.-, 2.3.1.85
   3-Oxodecanoyl-[acyl-carrier protein] + H+ + NADPH <-> NADP+ + (R)-3-Hydroxydecanoyl-[acyl-carrier protein]  (cytosol)

14. 3-hydroxyacyl-[acyl-carrier-protein] dehydratase (n-C10:0) (3HAD100), EC 2.3.1.-, 2.3.1.85, 2.3.1.86
   (R)-3-Hydroxydecanoyl-[acyl-carrier protein] -> H2O + Trans-Dec-2-enoyl-[acyl-carrier protein]  (cytosol)

15. Enoyl-[acyl-carrier-protein] reductase (NADH) (n-C10:0) (EAR100x), EC 2.3.1.-
   H+ + NADH + Trans-Dec-2-enoyl-[acyl-carrier protein] -> Decanoyl-ACP (n-C10:0ACP) + NAD+  (cytosol)

16. 3-oxoacyl-[acyl-carrier-protein] synthase (n-C12:0) (3OAS120), EC 2.3.1.86
   Decanoyl-ACP (n-C10:0ACP) + H+ + Malonyl-[acyl-carrier protein] -> CO2 + ACP + 3-Oxododecanoyl-[acyl-carrier protein]  (cytosol)

17. 3-oxoacyl-[acyl-carrier-protein] reductase (n-C12:0) (3OAR120), EC 1.1.1.100, 2.3.1.-, 2.3.1.85
   3-Oxododecanoyl-[acyl-carrier protein] + H+ + NADPH <-> NADP+ + (R)-3-Hydroxydodecanoyl-[acyl-carrier protein]  (cytosol)

18. 3-hydroxyacyl-[acyl-carrier-protein] dehydratase (n-C12:0) (3HAD120), EC 2.3.1.-, 2.3.1.85, 2.3.1.86
   (R)-3-Hydroxydodecanoyl-[acyl-carrier protein] -> Trans-Dodec-2-enoyl-[acyl-carrier protein] + H2O  (cytosol)

19. Enoyl-[acyl-carrier-protein] reductase (NADH) (n-C12:0) (EAR120x), EC 2.3.1.-
   H+ + NADH + Trans-Dodec-2-enoyl-[acyl-carrier protein] -> Dodecanoyl-ACP (n-C12:0ACP) + NAD+  (cytosol)

20. 3-oxoacyl-[acyl-carrier-protein] synthase (n-C14:0) (3OAS140), EC 2.3.1.86
   Dodecanoyl-ACP (n-C12:0ACP) + H+ + Malonyl-[acyl-carrier protein] -> CO2 + ACP + 3-Oxotetradecanoyl-[acyl-carrier protein]  (cytosol)

21. 3-oxoacyl-[acyl-carrier-protein] reductase (n-C14:0) (3OAR140), EC 1.1.1.100, 2.3.1.-, 2.3.1.85
   3-Oxotetradecanoyl-[acyl-carrier protein] + H+ + NADPH <-> (R)-3-Hydroxytetradecanoyl-[acyl-carrier protein] + NADP+  (cytosol)

22. 3-hydroxyacyl-[acyl-carrier-protein] dehydratase (n-C14:0) (3HAD140), EC 2.3.1.-, 2.3.1.85, 2.3.1.86
   (R)-3-Hydroxytetradecanoyl-[acyl-carrier protein] -> Trans-Tetradec-2-enoyl-[acyl-carrier protein] + H2O  (cytosol)

23. Enoyl-[acyl-carrier-protein] reductase (NADH) (n-C14:0) (EAR140x), EC 2.3.1.-
   H+ + NADH + Trans-Tetradec-2-enoyl-[acyl-carrier protein] -> NAD+ + Myristoyl-ACP (n-C14:0ACP)  (cytosol)

24. 3-oxoacyl-[acyl-carrier-protein] synthase (n-C16:0) (3OAS160), EC 2.3.1.86
   H+ + Malonyl-[acyl-carrier protein] + Myristoyl-ACP (n-C14:0ACP) -> CO2 + ACP + 3-Oxohexadecanoyl-[acyl-carrier protein]  (cytosol)

25. 3-oxoacyl-[acyl-carrier-protein] reductase (n-C16:0) (3OAR160), EC 1.1.1.100, 2.3.1.-, 2.3.1.85
   3-Oxohexadecanoyl-[acyl-carrier protein] + H+ + NADPH <-> R-3-hydroxypalmitoyl-[acyl-carrier protein] + NADP+  (cytosol)

26. 3-hydroxyacyl-[acyl-carrier-protein] dehydratase (n-C16:0) (3HAD160), EC 2.3.1.-, 2.3.1.85, 2.3.1.86
   R-3-hydroxypalmitoyl-[acyl-carrier protein] -> H2O + Trans-Hexadec-2-enoyl-[acyl-carrier protein]  (cytosol)

27. Enoyl-[acyl-carrier-protein] reductase (NADH) (n-C16:0) (EAR160x), EC 1.3.1.9
   H+ + NADH + Trans-Hexadec-2-enoyl-[acyl-carrier protein] -> Palmitoyl-ACP (n-C16:0ACP) + NAD+  (cytosol)

28. 3-oxoacyl-[acyl-carrier-protein] synthase (n-C18:0) (3OAS180), EC 2.3.1.41
   H+ + Malonyl-[acyl-carrier protein] + Palmitoyl-ACP (n-C16:0ACP) -> CO2 + 3-Oxooctadecanoyl-[acyl-carrier protein] + ACP  (cytosol)

29. 3-oxoacyl-[acyl-carrier-protein] reductase (n-C18:0) (3OAR180), EC 1.1.1.100
   3-Oxooctadecanoyl-[acyl-carrier protein] + H+ + NADPH <-> (R)-3-Hydroxyoctadecanoyl-[acyl-carrier protein] + NADP+  (cytosol)

30. 3-hydroxyacyl-[acyl-carrier-protein] dehydratase (n-C18:0) (3HAD180), EC 2.3.1.-, 4.2.1.-, 4.2.1.61
   (R)-3-Hydroxyoctadecanoyl-[acyl-carrier protein] -> Trans-octadec-2-enoyl-[acyl-carrier protein] + H2O  (cytosol)

31. Enoyl-[acyl-carrier-protein] reductase (NADH) (n-C18:0) (EAR180x), EC 1.3.1.9
   H+ + NADH + Trans-octadec-2-enoyl-[acyl-carrier protein] -> NAD+ + Octadecanoyl-ACP (n-C18:0ACP)  (cytosol)

32. Enoyl-[acyl-carrier-protein] reductase (NADPH) (n-C18:0) (EAR180y), EC 1.3.1.10
   H+ + NADPH + Trans-octadec-2-enoyl-[acyl-carrier protein] -> NADP+ + Octadecanoyl-ACP (n-C18:0ACP)  (cytosol)

33. Acyl-[acyl-carrier-protein] synthetase  (n-C14:1) (AACPS2), EC 6.2.1.20
   ACP + ATP C10H12N5O13P3 + Tetradecenoate (n-C14:1) -> Cis-tetradec-7-enoyl-[acyl-carrier protein] (n-C14:1) + Diphosphate + AMP C10H12N5O7P  (cytosol)

34. 3-oxoacyl-[acyl-carrier-protein] synthase (n-C16:1) (3OAS161), EC 2.3.1.41
   H+ + Malonyl-[acyl-carrier protein] + Cis-tetradec-7-enoyl-[acyl-carrier protein] (n-C14:1) -> CO2 + 3-oxo-cis-palm-9-eoyl-[acyl-carrier protein] + ACP  (cytosol)

35. 3-oxoacyl-[acyl-carrier-protein] reductase (n-C16:1) (3OAR161), EC 1.1.1.100
   3-oxo-cis-palm-9-eoyl-[acyl-carrier protein] + H+ + NADPH -> NADP+ + (R)-3-hydroxy-cis-palm-9-eoyl-[acyl-carrier protein]  (cytosol)

36. 3-hydroxyacyl-[acyl-carrier-protein] dehydratase (n-C16:1) (3HAD161), EC 4.2.1.61
   (R)-3-hydroxy-cis-palm-9-eoyl-[acyl-carrier protein] -> H2O + Trans-3-cis-9-palmitoleoyl-[acyl-carrier protein]  (cytosol)

37. Enoyl-[acyl-carrier-protein] reductase (NADH) (n-C16:1) (EAR161x), EC 1.3.1.9
   H+ + NADH + Trans-3-cis-9-palmitoleoyl-[acyl-carrier protein] -> Cis-hexadec-9-enoyl-[acyl-carrier protein] (n-C16:1) + NAD+  (cytosol)

38. 3-oxoacyl-[acyl-carrier-protein] synthase (n-C18:1) (3OAS181), EC 2.3.1.179
   H+ + Cis-hexadec-9-enoyl-[acyl-carrier protein] (n-C16:1) + Malonyl-[acyl-carrier protein] -> CO2 + 3-oxo-cis-vacc-11-enoyl-[acyl-carrier protein] + ACP  (cytosol)

39. 3-oxoacyl-[acyl-carrier-protein] reductase (n-C18:1) (3OAR181), EC 1.1.1.100
   3-oxo-cis-vacc-11-enoyl-[acyl-carrier protein] + H+ + NADPH -> NADP+ + (R)-3-hydroxy-cis-vacc-11-enoyl-[acyl-carrier protein]  (cytosol)

40. 3-hydroxyacyl-[acyl-carrier-protein] dehydratase (n-C18:1) (3HAD181), EC 4.2.1.61
   (R)-3-hydroxy-cis-vacc-11-enoyl-[acyl-carrier protein] -> H2O + Trans-3-cis-11-vacceoyl-[acyl-carrier protein]  (cytosol)

41. Enoyl-[acyl-carrier-protein] reductase (NADH) (n-C18:1) (EAR181x), EC 1.3.1.9
   H+ + NADH + Trans-3-cis-11-vacceoyl-[acyl-carrier protein] -> Cis-octadec-11-enoyl-[acyl-carrier protein] (n-C18:1) + NAD+  (cytosol)

42. Acyl-[acyl-carrier-protein] synthetase  (n-C16:0) (AACPS3), EC 6.2.1.20
   ACP + ATP C10H12N5O13P3 + Hexadecanoate (n-C16:0) -> Palmitoyl-ACP (n-C16:0ACP) + Diphosphate + AMP C10H12N5O7P  (cytosol)

43. Fatty-acyl-ACP hydrolase (FA160ACPHi), EC 3.1.2.14
   H2O + Palmitoyl-ACP (n-C16:0ACP) -> H+ + Hexadecanoate (n-C16:0) + ACP  (cytosol)

44. Acyl-[acyl-carrier-protein] synthetase  (n-C16:1) (AACPS4)
   ACP + ATP C10H12N5O13P3 + Hexadecenoate (n-C16:1) -> Cis-hexadec-9-enoyl-[acyl-carrier protein] (n-C16:1) + Diphosphate + AMP C10H12N5O7P  (cytosol)

45. Fatty-acyl-ACP hydrolase (FA161ACPHi), EC 3.1.2.14
   H2O + Cis-hexadec-9-enoyl-[acyl-carrier protein] (n-C16:1) -> H+ + Hexadecenoate (n-C16:1) + ACP  (cytosol)

46. Acyl-[acyl-carrier-protein] synthetase  (n-C18:1) (AACPS5)
   ACP + ATP C10H12N5O13P3 + Octadecenoate (n-C18:1) -> Cis-octadec-11-enoyl-[acyl-carrier protein] (n-C18:1) + Diphosphate + AMP C10H12N5O7P  (cytosol)

47. Acyl-[acyl-carrier-protein] synthetase  (n-C18:0) (AACPS6), EC 6.2.1.20
   ACP + ATP C10H12N5O13P3 + Octadecanoate (n-C18:0) -> Diphosphate + AMP C10H12N5O7P + Octadecanoyl-ACP (n-C18:0ACP)  (cytosol)

48. Acyl-[acyl-carrier-protein] synthetase  (n-C12:0) (AACPS7), EC 6.2.1.
   ACP + ATP C10H12N5O13P3 + Dodecanoate (n-C12:0) -> Dodecanoyl-ACP (n-C12:0ACP) + Diphosphate + AMP C10H12N5O7P  (cytosol)

49. Fatty-acyl-ACP hydrolase (FA120ACPHi), EC 3.1.2.21
   Dodecanoyl-ACP (n-C12:0ACP) + H2O -> Dodecanoate (n-C12:0) + H+ + ACP  (cytosol)

50. Acyl-[acyl-carrier-protein] synthetase  (n-C8:0) (AACPS9), EC 6.2.1.
   ACP + ATP C10H12N5O13P3 + Octanoate (n-C8:0) -> Octanoyl-ACP (n-C8:0ACP) + Diphosphate + AMP C10H12N5O7P  (cytosol)

51. Fatty-acyl-ACP hydrolase (FA80ACPHi), EC 3.1.2.21
   H2O + Octanoyl-ACP (n-C8:0ACP) -> H+ + ACP + Octanoate (n-C8:0)  (cytosol)

52. Enoyl-[acyl-carrier-protein] reductase (NADPH) (n-C16:1) (EAR161y), EC 1.3.1.10
   H+ + NADPH + Trans-3-cis-9-palmitoleoyl-[acyl-carrier protein] -> NADP+ + Cis-hexadec-9-enoyl-[acyl-carrier protein] (n-C16:1)  (cytosol)

53. Enoyl-[acyl-carrier-protein] reductase (NADPH) (n-C16:0) (EAR160y), EC 1.3.1.10
   H+ + NADPH + Trans-Hexadec-2-enoyl-[acyl-carrier protein] -> NADP+ + Palmitoyl-ACP (n-C16:0ACP)  (cytosol)

54. Fatty-acyl-ACP hydrolase (FA140ACPHi), EC 3.1.2.14
   H2O + Myristoyl-ACP (n-C14:0ACP) -> H+ + Tetradecanoate (n-C14:0) + ACP  (cytosol)

55. Enoyl-[acyl-carrier-protein] reductase (NADPH) (n-C14:0) (EAR140y), EC 2.3.1.86
   H+ + NADPH + Trans-Tetradec-2-enoyl-[acyl-carrier protein] -> NADP+ + Myristoyl-ACP (n-C14:0ACP)  (cytosol)

56. Enoyl-[acyl-carrier-protein] reductase (NADPH) (n-C12:0) (EAR120y), EC 2.3.1.86
   H+ + NADPH + Trans-Dodec-2-enoyl-[acyl-carrier protein] -> NADP+ + Dodecanoyl-ACP (n-C12:0ACP)  (cytosol)

57. Fatty-acyl-ACP hydrolase (FA100ACPHi), EC 3.1.2.21
   Decanoyl-ACP (n-C10:0ACP) + H2O -> H+ + ACP + Decanoate (n-C10:0)  (cytosol)

58. Enoyl-[acyl-carrier-protein] reductase (NADPH) (n-C10:0) (EAR100y), EC 2.3.1.86
   H+ + NADPH + Trans-Dec-2-enoyl-[acyl-carrier protein] -> NADP+ + Decanoyl-ACP (n-C10:0ACP)  (cytosol)

59. Trans-2-decenoyl-ACP isomerase (T2DECAI)
   Trans-Dec-2-enoyl-[acyl-carrier protein] <-> Cis-dec-3-enoyl-[acyl-carrier protein] (n-C10:1)  (cytosol)

60. 3-oxoacyl-[acyl-carrier-protein] synthase (n-C12:1) (3OAS121), EC 2.3.1.41
   Cis-dec-3-enoyl-[acyl-carrier protein] (n-C10:1) + H+ + Malonyl-[acyl-carrier protein] -> CO2 + ACP + 3-oxo-cis-dodec-5-enoyl-[acyl-carrier protein]  (cytosol)

61. 3-oxoacyl-[acyl-carrier-protein] reductase (n-C12:1) (3OAR121), EC 1.1.1.100
   3-oxo-cis-dodec-5-enoyl-[acyl-carrier protein] + H+ + NADPH -> NADP+ + (R)-3-hydroxy-cis-dodec-5-enoyl-[acyl-carrier protein]  (cytosol)

62. 3-hydroxyacyl-[acyl-carrier-protein] dehydratase (n-C12:1) (3HAD121), EC 4.2.1.61
   (R)-3-hydroxy-cis-dodec-5-enoyl-[acyl-carrier protein] -> Trans-3-cis-5-dodecenoyl-[acyl-carrier protein] + H2O  (cytosol)

63. Enoyl-[acyl-carrier-protein] reductase (NADH) (n-C12:1) (EAR121x), EC 1.3.1.9
   H+ + NADH + Trans-3-cis-5-dodecenoyl-[acyl-carrier protein] -> Cis-dodec-5-enoyl-[acyl-carrier protein] (n-C12:1) + NAD+  (cytosol)

64. 3-oxoacyl-[acyl-carrier-protein] synthase (n-C14:1) (3OAS141), EC 2.3.1.41
   Cis-dodec-5-enoyl-[acyl-carrier protein] (n-C12:1) + H+ + Malonyl-[acyl-carrier protein] -> CO2 + 3-oxo-cis-myristol-7-eoyl-[acyl-carrier protein] + ACP  (cytosol)

65. 3-oxoacyl-[acyl-carrier-protein] reductase (n-C14:1) (3OAR141), EC 1.1.1.100
   3-oxo-cis-myristol-7-eoyl-[acyl-carrier protein] + H+ + NADPH -> NADP+ + (R)-3-hydroxy-cis-myristol-7-eoyl-[acyl-carrier protein]  (cytosol)

66. 3-hydroxyacyl-[acyl-carrier-protein] dehydratase (n-C14:1) (3HAD141), EC 4.2.1.61
   (R)-3-hydroxy-cis-myristol-7-eoyl-[acyl-carrier protein] -> H2O + Trans-3-cis-7-myristoleoyl-[acyl-carrier protein]  (cytosol)

67. Enoyl-[acyl-carrier-protein] reductase (NADH) (n-C14:1) (EAR141x), EC 1.3.1.9
   H+ + NADH + Trans-3-cis-7-myristoleoyl-[acyl-carrier protein] -> Cis-tetradec-7-enoyl-[acyl-carrier protein] (n-C14:1) + NAD+  (cytosol)

68. Enoyl-[acyl-carrier-protein] reductase (NADPH) (n-C14:1) (EAR141y), EC 1.3.1.10
   H+ + NADPH + Trans-3-cis-7-myristoleoyl-[acyl-carrier protein] -> NADP+ + Cis-tetradec-7-enoyl-[acyl-carrier protein] (n-C14:1)  (cytosol)

69. Enoyl-[acyl-carrier-protein] reductase (NADPH) (n-C12:1) (EAR121y), EC 1.3.1.10
   H+ + NADPH + Trans-3-cis-5-dodecenoyl-[acyl-carrier protein] -> NADP+ + Cis-dodec-5-enoyl-[acyl-carrier protein] (n-C12:1)  (cytosol)

70. Enoyl-[acyl-carrier-protein] reductase (NADPH) (n-C8:0) (EAR80y), EC 2.3.1.86
   H+ + NADPH + Trans-Oct-2-enoyl-[acyl-carrier protein] -> NADP+ + Octanoyl-ACP (n-C8:0ACP)  (cytosol)

71. Enoyl-[acyl-carrier-protein] reductase (NADPH) (n-C6:0) (EAR60y), EC 2.3.1.86
   H+ + NADPH + Trans-Hex-2-enoyl-[acyl-carrier protein] -> NADP+ + Hexanoyl-ACP (n-C6:0ACP)  (cytosol)

72. Enoyl-[acyl-carrier-protein] reductase (NADPH) (n-C4:0) (EAR40y), EC 2.3.1.86
   But-2-enoyl-[acyl-carrier protein] + H+ + NADPH -> NADP+ + Butyryl-ACP (n-C4:0ACP)  (cytosol)

73. D-alanine-D-alanine ligase (reversible) (ALAALAr), EC 6.3.2.4
   2 ala-D + ATP C10H12N5O13P3 <-> ADP C10H12N5O10P2 + H+ + D-Alanyl-D-alanine + Phosphate  (cytosol)

74. UDP-N-acetylmuramoyl-L-alanyl-D-glutamyl-meso-2,6-diaminopimeloyl-D-alanyl-D-alanine synthetase (UGMDDS), EC 6.3.2.10
   D-Alanyl-D-alanine + ATP C10H12N5O13P3 + UDP-N-acetylmuramoyl-L-alanyl-D-gamma-glutamyl-meso-2,6-diaminopimelate -> ADP C10H12N5O10P2 + H+ + Phosphate + UDP-N-acetylmuramoyl-L-alanyl-D-glutamyl-meso-2,6-diaminopimeloyl-D-alanyl-D-alanine  (cytosol)

75. Ethanolamine ammonia-lyase (ETHAAL), EC 4.3.1.7
   Ethanolamine -> Ammonium + Acetaldehyde  (cytosol)

76. Fatty-acid-CoA ligase (decanoate transport via vectoral Co-A coupling) (FACOAL100t2pp)
   ATP C10H12N5O13P3 [cytosol] + CoA [cytosol] + Decanoate (n-C10:0) [periplasm] + H+ [periplasm] -> H+ [cytosol] + Decanoyl-CoA (n-C10:0CoA) [cytosol] + Diphosphate [cytosol] + AMP C10H12N5O7P [cytosol]

77. Fatty-acid-CoA thioesterase (decanoate) (FACOAE100), EC 3.1.2.2
   Decanoyl-CoA (n-C10:0CoA) + H2O -> H+ + CoA + Decanoate (n-C10:0)  (cytosol)

78. Fatty-acid-CoA ligase (dodecanoate transport via vectoral Co-A coupling) (FACOAL120t2pp)
   ATP C10H12N5O13P3 [cytosol] + CoA [cytosol] + Dodecanoate (n-C12:0) [periplasm] + H+ [periplasm] -> H+ [cytosol] + Diphosphate [cytosol] + AMP C10H12N5O7P [cytosol] + Dodecanoyl-CoA (n-C12:0CoA) [cytosol]

79. Fatty-acid-CoA thioesterase (dodecanoate) (FACOAE120), EC 3.1.2.2
   Dodecanoyl-CoA (n-C12:0CoA) + H2O -> Dodecanoate (n-C12:0) + H+ + CoA  (cytosol)

80. Fatty-acid-CoA ligase (tetradecanoate transport via vectoral Co-A coupling) (FACOAL140t2pp)
   ATP C10H12N5O13P3 [cytosol] + CoA [cytosol] + H+ [periplasm] + Tetradecanoate (n-C14:0) [periplasm] -> H+ [cytosol] + Tetradecanoyl-CoA (n-C14:0CoA) [cytosol] + Diphosphate [cytosol] + AMP C10H12N5O7P [cytosol]

81. Fatty-acid-CoA thioesterase (tetradecanoate) (FACOAE140), EC 3.1.2.2
   H2O + Tetradecanoyl-CoA (n-C14:0CoA) -> H+ + Tetradecanoate (n-C14:0) + CoA  (cytosol)

82. Fatty-acid-CoA ligase (tetradecenoate transport via vectoral Co-A coupling) (FACOAL141t2pp)
   ATP C10H12N5O13P3 [cytosol] + CoA [cytosol] + H+ [periplasm] + Tetradecenoate (n-C14:1) [periplasm] -> Tetradecenoyl-CoA (n-C14:1CoA) [cytosol] + H+ [cytosol] + Diphosphate [cytosol] + AMP C10H12N5O7P [cytosol]

83. Fatty-acid-CoA thioesterase (tetradecenoate) (FACOAE141)
   H2O + Tetradecenoyl-CoA (n-C14:1CoA) -> H+ + Tetradecenoate (n-C14:1) + CoA  (cytosol)

84. Fatty-acid-CoA ligase (hexadecanoate transport via vectoral Co-A coupling) (FACOAL160t2pp)
   ATP C10H12N5O13P3 [cytosol] + CoA [cytosol] + H+ [periplasm] + Hexadecanoate (n-C16:0) [periplasm] -> H+ [cytosol] + Palmitoyl-CoA (n-C16:0CoA) [cytosol] + Diphosphate [cytosol] + AMP C10H12N5O7P [cytosol]

85. Fatty-acid-CoA thioesterase (hexadecanoate) (FACOAE160), EC 3.1.2.2, 3.1.2.22
   H2O + Palmitoyl-CoA (n-C16:0CoA) -> H+ + Hexadecanoate (n-C16:0) + CoA  (cytosol)

86. Fatty-acid-CoA ligase (hexadecenoate transport via vectoral Co-A coupling) (FACOAL161t2pp)
   ATP C10H12N5O13P3 [cytosol] + CoA [cytosol] + H+ [periplasm] + Hexadecenoate (n-C16:1) [periplasm] -> H+ [cytosol] + Hexadecenoyl-CoA (n-C16:1CoA) [cytosol] + Diphosphate [cytosol] + AMP C10H12N5O7P [cytosol]

87. Fatty-acid-CoA ligase (octadecanoate transport via vectoral Co-A coupling) (FACOAL180t2pp)
   ATP C10H12N5O13P3 [cytosol] + CoA [cytosol] + H+ [periplasm] + Octadecanoate (n-C18:0) [periplasm] -> Stearoyl-CoA (n-C18:0CoA) [cytosol] + H+ [cytosol] + Diphosphate [cytosol] + AMP C10H12N5O7P [cytosol]

88. Fatty-acid-CoA thioesterase (octadecanoate) (FACOAE180), EC 3.1.2.2
   H2O + Stearoyl-CoA (n-C18:0CoA) -> H+ + Octadecanoate (n-C18:0) + CoA  (cytosol)

89. Fatty-acid-CoA ligase (octadecenoate transport via vectoral Co-A coupling) (FACOAL181t2pp)
   ATP C10H12N5O13P3 [cytosol] + CoA [cytosol] + H+ [periplasm] + Octadecenoate (n-C18:1) [periplasm] -> H+ [cytosol] + Octadecenoyl-CoA (n-C18:1CoA) [cytosol] + Diphosphate [cytosol] + AMP C10H12N5O7P [cytosol]

90. Fatty-acid-CoA ligase (hexanoate transport via vectoral Co-A coupling) (FACOAL60t2pp)
   ATP C10H12N5O13P3 [cytosol] + CoA [cytosol] + H+ [periplasm] + Hexanoate (n-C6:0) [periplasm] -> H+ [cytosol] + Hexanoyl-CoA (n-C6:0CoA) [cytosol] + Diphosphate [cytosol] + AMP C10H12N5O7P [cytosol]

91. Fatty-acid-CoA thioesterase (hexanoate) (FACOAE60)
   H2O + Hexanoyl-CoA (n-C6:0CoA) -> Hexanoate (n-C6:0) + H+ + CoA  (cytosol)

92. Fatty-acid-CoA ligase (octanoate transport via vectoral Co-A coupling) (FACOAL80t2pp)
   ATP C10H12N5O13P3 [cytosol] + CoA [cytosol] + H+ [periplasm] + Octanoate (n-C8:0) [periplasm] -> Octanoyl-CoA (n-C8:0CoA) [cytosol] + H+ [cytosol] + Diphosphate [cytosol] + AMP C10H12N5O7P [cytosol]

93. Fatty-acid-CoA thioesterase (octanoate) (FACOAE80)
   H2O + Octanoyl-CoA (n-C8:0CoA) -> H+ + Octanoate (n-C8:0) + CoA  (cytosol)

94. Glucosamine-1-phosphate N-acetyltransferase (G1PACT), EC 2.3.1.157, 2.3.1.4
   Acetyl-CoA + D-Glucosamine 1-phosphate -> H+ + N-Acetyl-D-glucosamine 1-phosphate + CoA  (cytosol)

95. UDP-N-acetylglucosamine diphosphorylase (UAGDP), EC 2.7.7.23
   N-Acetyl-D-glucosamine 1-phosphate + H+ + UTP C9H11N2O15P3 -> UDP-N-acetyl-D-glucosamine + Diphosphate  (cytosol)

96. UDP-N-acetylglucosamine 2-epimerase (UAG2E), EC 5.1.3.14
   UDP-N-acetyl-D-glucosamine <-> UDP-N-acetyl-D-mannosamine  (cytosol)

97. UDP-N-acetyl-D-mannosamine oxidoreductase (UACMAMO), EC 1.1.1.336
   H2O + 2 NAD+ + UDP-N-acetyl-D-mannosamine -> 3 H+ + UDP-N-acetyl-D-mannosaminouronate + 2 NADH  (cytosol)

98. UDP-N-acetyl-D-mannosaminuronic acid transferase (ACMAMUT), EC 2.4.1.180
   UDP-N-acetyl-D-mannosaminouronate + Undecaprenyl diphospho N-acetyl-glucosamine -> H+ + Undecaprenyl-diphospho-N-acetylglucosamine-N-acetylmannosaminuronate + UDP C9H11N2O12P2  (cytosol)

99. DTDP-N-4-acetamido-4,6-dideoxy-D-galactose transferase (AADDGT), EC 2.4.1.325
   DTDP-4-acetamido-4,6-dideoxy-D-galactose + Undecaprenyl-diphospho-N-acetylglucosamine-N-acetylmannosaminuronate -> H+ + DTDP C10H13N2O11P2 + Undecaprenyl-diphospho N-acetylglucosamine-N-acetylmannosaminuronate-N-acetamido-4,6-dideoxy-D-galactose  (cytosol)

100. UDP-N-acetylglucosamine 1-carboxyvinyltransferase (UAGCVT), EC 2.5.1.7
   Phosphoenolpyruvate + UDP-N-acetyl-D-glucosamine -> UDP-N-acetyl-3-O-(1-carboxyvinyl)-D-glucosamine + Phosphate  (cytosol)

101. UDP-N-acetylenolpyruvoylglucosamine reductase (UAPGR), EC 1.3.1.98
   H+ + NADPH + UDP-N-acetyl-3-O-(1-carboxyvinyl)-D-glucosamine -> NADP+ + UDP-N-acetylmuramate  (cytosol)

102. UDP-N-acetylmuramoyl-L-alanine synthetase (UAMAS), EC 6.3.2.8
   ala-L + ATP C10H12N5O13P3 + UDP-N-acetylmuramate -> ADP C10H12N5O10P2 + H+ + Phosphate + UDP-N-acetylmuramoyl-L-alanine  (cytosol)

103. UDP-N-acetylmuramoyl-L-alanyl-D-glutamate synthetase (UAMAGS), EC 6.3.2.9
   ATP C10H12N5O13P3 + glu-D + UDP-N-acetylmuramoyl-L-alanine -> UDP-N-acetylmuramoyl-L-alanyl-D-glutamate + ADP C10H12N5O10P2 + H+ + Phosphate  (cytosol)

104. UDP-N-acetylmuramoyl-L-alanyl-D-glutamyl-meso-2,6-diaminopimelate synthetase (UAAGDS), EC 6.3.2.13
   Meso-2,6-Diaminoheptanedioate + ATP C10H12N5O13P3 + UDP-N-acetylmuramoyl-L-alanyl-D-glutamate -> ADP C10H12N5O10P2 + H+ + UDP-N-acetylmuramoyl-L-alanyl-D-gamma-glutamyl-meso-2,6-diaminopimelate + Phosphate  (cytosol)

105. UDP-N-acetylglucosamine-N-acetylmuramyl-(pentapeptide)pyrophosphoryl-undecaprenol N-acetylglucosamine transferase (UAGPT3), EC 2.4.1.227
   UDP-N-acetyl-D-glucosamine + Undecaprenyl-diphospho-N-acetylmuramoyl-L-alanyl-D-glutamyl-meso-2,6-diaminopimeloyl-D-alanyl-D-alanine -> H+ + Undecaprenyl-diphospho-N-acetylmuramoyl-(N-acetylglucosamine)-L-ala-D-glu-meso-2,6-diaminopimeloyl-D-ala-D-ala + UDP C9H11N2O12P2  (cytosol)

106. Glucose-1-phosphate thymidylyltransferase (G1PTT), EC 2.7.7.24
   DTTP C10H13N2O14P3 + D-Glucose 1-phosphate + H+ -> DTDPglucose + Diphosphate  (cytosol)

107. DTDPglucose 4,6-dehydratase (TDPGDH), EC 4.2.1.46
   DTDPglucose -> H2O + DTDP-4-dehydro-6-deoxy-D-glucose  (cytosol)

108. DTDP-4-amino-4,6-dideoxy-D-glucose transaminase (TDPAGTA), EC 2.6.1.59
   DTDP-4-dehydro-6-deoxy-D-glucose + glu-L -> 2-Oxoglutarate + DTDP-4-amino-4,6-dideoxy-D-galactose  (cytosol)

109. DTDP-4-dehydrorhamnose 3,5-epimerase (TDPDRE), EC 5.1.3.13
   DTDP-4-dehydro-6-deoxy-D-glucose -> DTDP-4-dehydro-6-deoxy-L-mannose  (cytosol)

110. DTDP-4-dehydrorhamnose reductase (TDPDRR), EC 1.1.1.133
   DTDP-4-dehydro-6-deoxy-L-mannose + H+ + NADPH -> NADP+ + DTDP-L-rhamnose  (cytosol)

111. UTP-glucose-1-phosphate uridylyltransferase (irreversible) (GALUi), EC 2.7.7.64, 2.7.7.9
   D-Glucose 1-phosphate + H+ + UTP C9H11N2O15P3 -> UDPglucose + Diphosphate  (cytosol)

112. UDPglucose 6-dehydrogenase (UDPGD), EC 1.1.1.22
   H2O + 2 NAD+ + UDPglucose -> 3 H+ + UDP-D-glucuronate + 2 NADH  (cytosol)

113. Glutamine-fructose-6-phosphate transaminase (GF6PTA), EC 2.6.1.16
   D-Fructose 6-phosphate + gln-L -> glu-L + D-Glucosamine 6-phosphate  (cytosol)

114. Phosphoglucosamine mutase (PGAMT), EC 5.4.2.10
   D-Glucosamine 1-phosphate <-> D-Glucosamine 6-phosphate  (cytosol)

115. Glutamate racemase (GLUR), EC 5.1.1.3
   glu-D <-> glu-L  (cytosol)

116. GDP-4-oxo-L-fucose reductase (GOFUCR), EC 1.1.1.271
   GDP-4-oxo-L-fucose + H+ + NADPH -> NADP+ + GDP-L-fucose  (cytosol)

117. Myo-inositol 1-phosphatase (MI1PP), EC 3.1.3.25
   H2O + mi1p-D -> Myo-Inositol + Phosphate  (cytosol)

118. Undecaprenyl-diphosphatase (UDCPDP)
   H2O + Undecaprenyl diphosphate -> H+ + Undecaprenyl phosphate + Phosphate  (cytosol)

119. Undecaprenyl-diphosphatase (periplasm) (UDCPDPpp)
   H2O + Undecaprenyl diphosphate -> Phosphate + Undecaprenyl phosphate + H+  (periplasm)

120. UDPgalactopyranose mutase (UDPGALM), EC 5.4.99.9
   UDPgalactose -> UDP-D-galacto-1,4-furanose  (cytosol)

121. GDP-mannose mannosyl hydrolase (GDPMNH)
   GDP-D-mannose + H2O -> H+ + D-Mannose + GDP C10H12N5O11P2  (cytosol)

122. GDP-mannose phyrophosphatase (GDPMNP), EC 3.6.1.-, 3.6.1.21
   GDP-D-mannose + H2O -> D-Mannose 1-phosphate + 2 H+ + GMP C10H12N5O8P  (cytosol)

123. Mannose-1-phosphate guanylyltransferase (GDP) (MAN1PT2), EC 2.7.7.22
   GDP C10H12N5O11P2 + H+ + D-Mannose 1-phosphate -> Phosphate + GDP-D-mannose  (cytosol)

124. GDP-D-mannose dehydratase (GMAND), EC 4.2.1.47
   GDP-D-mannose -> GDP-4-dehydro-6-deoxy-D-mannose + H2O  (cytosol)